A KEGG organism pathway
Organism: Bacillus thuringiensis HD1011 (Prokaryotes > Bacteria > Bacilli > Bacillus)
Genes are placed on KEGG's reference pathway by orthology. The organism may not use every step.

[Genes]
  secY (BF38_1368): preprotein translocase, SecY subunit [K03076]
  secY (BF38_3908): preprotein translocase, SecY subunit [K03076]
  secE (BF38_1333): preprotein translocase, SecE subunit [K03073]
  secG (BF38_859): preprotein translocase, SecG subunit [K03075]
  secDF (BF38_165): export membrane protein secDF [K12257]
  yajC (BF38_170): preprotein translocase, YajC subunit [K03210]
  yidC (BF38_1210): membrane insertase, YidC/Oxa1 family domain protein [K03217]
  yidC (BF38_780): membrane insertase, YidC/Oxa1 family domain protein [K03217]
  secA (BF38_2131): preprotein translocase, SecA subunit [K03070; EC 7.4.2.8]
  secA (BF38_916): preprotein translocase, SecA subunit [K03070; EC 7.4.2.8]
  ffh (BF38_5014): signal recognition particle protein [K03106; EC 3.6.5.4]
  ftsY (BF38_5016): signal recognition particle-docking protein FtsY [K03110]
  BF38_1601: transport-energizing ATPase, TRC40/GET3/ArsA family protein [K01551; EC 7.3.2.7, 7.3.-.-]
  tatAd (BF38_3446): sec-independent translocase protein tatAd [K03116]
  tatC (BF38_3447): twin arginine-targeting protein translocase TatC [K03118]
  lepB (BF38_1709): signal peptidase I [K03100; EC 3.4.21.89]
  lepB (BF38_2369): signal peptidase I [K03100; EC 3.4.21.89]
  lepB (BF38_4248): signal peptidase I [K03100; EC 3.4.21.89]
  lepB (BF38_4259): signal peptidase I [K03100; EC 3.4.21.89]
  lepB (BF38_5008): signal peptidase I [K03100; EC 3.4.21.89]
  lepB (BF38_5630): signal peptidase I [K03100; EC 3.4.21.89]
  lspA (BF38_5063): signal peptidase II [K03101; EC 3.4.23.36]
  BF38_2499: signal peptidase I [K13280; EC 3.4.21.89]

This pathway is Protein export - Bacillus thuringiensis HD1011.
KEGG pathway btw03060
Class: Genetic Information Processing > Folding, sorting and degradation
